One subsystem of 423212.4 (emmamglass/PATHGENN), a genome-scale metabolic model of Legionella pneumophila 2300/99 Alcoy: 21 reactions and 33 genes.
The model file names no subsystems; reactions are grouped by the subsystem or pathway that their identifiers have in BiGG, VMH, KEGG or MetaCyc, so a group may be only a fragment of its pathway.
Identifiers like lph:LPV_1061 are KEGG genes, often of other species, which seem to stand in for this genome's matching genes.

reaction | equation | compartment | EC | gene rule | PMID
L-Alanine:NAD+ oxidoreductase (deaminating) | H2O + NAD + L-Alanine ⇌ NADH + NH3 + Pyruvate + H+ | cytosol | 1.4.1.1 | lph:LPV_1061 | -
ALT | 2-Oxoglutarate + L-Alanine ⇌ Pyruvate + L-Glutamate | cytosol | 2.6.1.2 | lhk:LHK_02491 | -
Glutamate-Ammonia Ligase | ATP + NH3 + L-Glutamate → L-Glutamine + ADP + Phosphate + H+ | cytosol | 6.3.1.2 | lpn:lpg1364 or lpa:lpa_03243 | -
GLUN | H2O + L-Glutamine → NH3 + L-Glutamate | cytosol | 3.5.1.2, 3.5.1.38, 6.3.5.4 | lpc:LPC_1507 or brad:BF49_6747 or lpa:lpa_00431 or lpo:LPO_2901 or haxi:HAALTHF_04080n or metg:HT051_07645 | -
Glucosamine--Fructose-6-Phosphate Aminotransferase (Isomerizing) | L-Glutamine + D-fructose-6-phosphate ⇌ D-Glucosamine phosphate + L-Glutamate | cytosol | 2.6.1.16 | cceu:CBR64_13700 or bprl:CL2_10100 or red:roselon_00100 or lpc:LPC_3120 or bav:BAV0087 | -
2-oxoglutarate-glutamate aminotransferase | 2-Oxoglutarate + L-Aspartate ⇌ L-Glutamate + Oxaloacetate | cytosol | 2.6.1.1 | lpc:LPC_1936 or lpn:lpg0070 | -
L-Glutamate:NAD+ oxidoreductase (deaminating) | H2O + NAD + L-Glutamate ⇌ NADH + NH3 + 2-Oxoglutarate + H+ | cytosol | 1.4.1.2, 1.4.1.3, 1.4.1.4 | lpa:lpa_00434 or lpa:lpa_02298 | -
GOGAT | NADP + 2 L-Glutamate ⇌ NADPH + 2-Oxoglutarate + L-Glutamine + H+ | cytosol | 1.4.1.13 | cex:CSE_04160 | -
Glutamate Dehydrogenase 2 | H2O + NADP + L-Glutamate ⇌ NADPH + NH3 + 2-Oxoglutarate + H+ | cytosol | 1.4.1.3, 1.4.1.4 | cex:CSE_04160 | -
2-Oxoglutaramate amidohydrolase | 2-Oxoglutaramate + H2O ⇌ NH3 + 2-Oxoglutarate | cytosol | 3.5.1.-, 3.5.1.111, 3.5.1.3 | hgn:E6W36_08880 | -
Gaba Transaminase | 2-Oxoglutarate + GABA ⇌ L-Glutamate + 4-Oxobutanoate | cytosol | 2.6.1.19 | lpa:lpa_00427 | -
(S)-1-Pyrroline-5-Carboxylate:Nadp+ Oxidoreductase | 2 H2O + NADP + 1-Pyrroline-5-carboxylate ⇌ NADPH + L-Glutamate + H+ | cytosol | 1.5.1.12 | lpn:lpg1696 | -
1-Pyrroline-5-Carboxylate Dehydrogenase | 2 H2O + NAD + 1-Pyrroline-5-carboxylate ⇌ NADH + L-Glutamate + H+ | cytosol | 1.5.1.12 | lpn:lpg1696 | -
Succinate-Semialdehyde Dehydrogenase (Nad(P)+) | 4-Oxobutanoate + H2O + NADP ⇌ NADPH + Succinate + 2 H+ | cytosol | 1.2.1.16, 1.2.1.79 | lpa:lpa_02300 or mev:Metev_2231 | -
Succinate-semialdehyde dehydrogenase | H2O + NAD + 4-Oxobutanoate ⇌ NADH + Succinate + 2 H+ | cytosol | 1.2.1.16, 1.2.1.24 | lpa:lpa_02300 or mev:Metev_2231 | -
AS | H2O + ATP + L-Aspartate + L-Glutamine → PPi + AMP + L-Glutamate + 2 H+ + L-Asparagine | cytosol | 6.3.5.4 | lpa:lpa_04320 | -
ASNN | L-Asparagine + H2O → NH3 + L-Aspartate | cytosol | 3.5.1.1, 3.5.1.38 | lpa:lpa_04175 | -
L-ASPARTATE-OXIDASE-RXN | H2O + O2 + L-Aspartate → NH3 + Oxaloacetate + H2O2 | cytosol | 1.4.3.16, 1.4.3.2 | lpm:LP6_2202 | -
2-Oxosuccinamate amidohydrolase | 2-Oxosuccinamate + H2O ⇌ NH3 + Oxaloacetate | cytosol | 3.5.1.-, 3.5.1.3 | hgn:E6W36_08880 | -
ARGSS | ATP + L-Aspartate + Citrulline → PPi + AMP + 2 H+ + L-Argininosuccinate | cytosol | 6.3.4.5 | lpc:LPC_2852 | -
2-(Nomega-L-arginino)succinate arginine-lyase (fumarate-forming) | L-Argininosuccinate ⇌ L-Arginine + Fumarate | cytosol | 4.3.2.1 | mlo:mll9226 or lpc:LPC_2851 or sbf:JCM31447_02640 or sxi:SXIM_52650 | -

Genes: lpm:LP6_2202, mlo:mll9226, lpc:LPC_2851, sbf:JCM31447_02640, sxi:SXIM_52650, lpn:lpg1364, lpa:lpa_03243, lpc:LPC_1507, brad:BF49_6747, lpa:lpa_00431, lpo:LPO_2901, haxi:HAALTHF_04080n, metg:HT051_07645, lpa:lpa_02300, mev:Metev_2231, lhk:LHK_02491, cceu:CBR64_13700, bprl:CL2_10100, red:roselon_00100, lpc:LPC_3120, bav:BAV0087, lpa:lpa_04175, lpc:LPC_1936, lpn:lpg0070, lpa:lpa_00434, lpa:lpa_02298, cex:CSE_04160, lpa:lpa_04320, lph:LPV_1061, lpn:lpg1696, hgn:E6W36_08880, lpa:lpa_00427, lpc:LPC_2852

Subsystem: Alanine, aspartate and glutamate metabolism